seed.pwy409 in an organism or community that the file does not name
Subsystem of Methanothermobacter_A_sp_ (MetabioinfomicsLab/Sanguineti_2025_code), a genome-scale metabolic model of an organism or community that the file does not name. It holds 9 reactions and 2 genes.

1. L-Aspartic acid:oxygen oxidoreductase (deaminating), EC 1.4.3.16
   H2O + O2 + L-Aspartate → H2O2 + NH3 + Oxaloacetate  (cytosol)
   Genes: mca_mca_bin_63425_contig_74482_1462_41

2. L-aspartate:oxygen oxidoreductase, EC 1.4.3.16
   O2 + L-Aspartate → H+ + H2O2 + Iminoaspartate  (cytosol)
   Genes: mca_mca_bin_63425_contig_74482_1462_41

3. L-aspartate : fumarate oxidoreductase (deaminating), EC 1.4.3.16
   L-Aspartate + Fumarate → H+ + Succinate + Iminoaspartate  (cytosol)
   Genes: mca_mca_bin_63425_contig_74482_1462_41

4. fumarate reductase complex (i.e. FRD, involved in anaerobic respiration, repressed in aerobic respiration), EC 1.3.5.1
   Succinate + Ubiquinone-8 → Fumarate + Ubiquinol-8  (cytosol)
   Genes: mca_mca_bin_63425_contig_74482_1459_8

5. fumarate reductase, EC 1.3.5.1
   Fumarate + Menaquinol 8 → Succinate + Menaquinone 8  (cytosol)
   Genes: mca_mca_bin_63425_contig_74482_1459_8

6. Succinic dehydrogenase, EC 1.3.5.1
   Succinate + Ubiquinone-6 → Fumarate + Ubiquinol-6  (cytosol)
   Genes: mca_mca_bin_63425_contig_74482_1459_8

7. fumarate reductase, EC 1.3.5.1
   Fumarate + 2-Demethylmenaquinol 8 → Succinate + 2-Demethylmenaquinone 8  (cytosol)
   Genes: mca_mca_bin_63425_contig_74482_1459_8

8. succinate dehydrogenase (menaquinol 7:0 proton), EC 1.3.5.1
   Fumarate [cytosol] + mql7 [extracellular space] ⇌ Succinate [cytosol] + Menaquinone 7 [extracellular space]
   Genes: mca_mca_bin_63425_contig_74482_1459_8

9. succinate dehydrogenase (methylmenaquinol 7: 0proton), EC 1.3.5.1
   Fumarate [cytosol] + methymenaquinol 7 [extracellular space] → Succinate [cytosol] + methylmenaquinone 7 [extracellular space]
   Genes: mca_mca_bin_63425_contig_74482_1459_8

Genes: mca_mca_bin_63425_contig_74482_1462_41, mca_mca_bin_63425_contig_74482_1459_8